Cardiolipin Biosynthesis CL(i-12:0/i-14:0/i-15:0/a-21:0)[rac] (SMP0390500)

Organism: Homo sapiens
Category: Metabolite Pathway / Metabolic

Description
Cardiolipin (CL) is an important component of the inner mitochondrial membrane where it constitutes about 20% of the total lipid composition. It is essential for the optimal function of numerous enzymes that are involved in mitochondrial energy metabolism (Wikipedia). Cardiolipin biosynthesis occurs mainly in the mitochondria, but there also exists an alternative synthesis route for CDP-diacylglycerol that takes place in the endoplasmic reticulum. This second route may supplement this pathway. All membrane-localized enzymes are coloured dark green in the image. First, dihydroxyacetone phosphate (or glycerone phosphate) from glycolysis is used by the cytosolic enzyme glycerol-3-phosphate dehydrogenase [NAD(+)] to synthesize sn-glycerol 3-phosphate. Second, the mitochondrial outer membrane enzyme glycerol-3-phosphate acyltransferase esterifies an acyl-group to the sn-1 position of sn-glycerol 3-phosphate to form 1-acyl-sn-glycerol 3-phosphate (lysophosphatidic acid or LPA). Third, the enzyme 1-acyl-sn-glycerol-3-phosphate acyltransferase converts LPA into phosphatidic acid (PA or 1,2-diacyl-sn-glycerol 3-phosphate) by esterifying an acyl-group to the sn-2 position of the glycerol backbone. PA is then transferred to the inner mitochondrial membrane to continue cardiolipin synthesis. Fourth, magnesium-dependent phosphatidate cytidylyltransferase catalyzes the conversion of PA into CDP-diacylglycerol. Fifth, CDP-diacylglycerol--glycerol-3-phosphate 3-phosphatidyltransferase synthesizes phosphatidylglycerophosphate (PGP). Sixth, phosphatidylglycerophosphatase and protein-tyrosine phosphatase dephosphorylates PGP to form phosphatidylglycerol (PG). Last, cardiolipin synthase catalyzes the synthesis of cardiolipin by transferring a phosphatidyl group from a second CDP-diacylglycerol to PG. It requires a divalent metal cation cofactor.

Proteins
Glycerol-3-phosphate dehydrogenase [NAD(+)], cytoplasmic (GPD1, P21695); 1-Acyl-sn-glycerol-3-phosphate acyltransferase epsilon (AGPAT5, Q9NUQ2); Phosphatidate cytidylyltransferase 2 (CDS2, O95674); CDP-diacylglycerol--glycerol-3-phosphate 3-phosphatidyltransferase, mitochondrial (PGS1, Q32NB8); Phosphatidylglycerophosphatase and protein-tyrosine phosphatase 1 (PTPMT1, Q8WUK0); Cardiolipin synthase (CRLS1, Q9UJA2); Glycerol-3-phosphate acyltransferase

Genes in the diagram
GPAM

Metabolites
CDP-DG(i-12:0/i-14:0); CDP-DG(i-15:0/a-21:0); Coenzyme A; Cytidine monophosphate; Cytidine triphosphate; Dihydroxyacetone phosphate; Glycerol 3-phosphate; Hydrogen Ion; Isododecanoyl-CoA; Isotetradecanoyl-CoA; LysoPA(i-12:0/0:0); NAD; NADH; PA(i-12:0/i-14:0); PG(16:0/16:0); PGP(i-12:0/i-14:0); Phosphate; Pyrophosphate; Water

Reactions among these elements
1. Dihydroxyacetone phosphate + NADH => Glycerol 3-phosphate + NAD; enzyme: Glycerol-3-phosphate dehydrogenase [NAD(+)], cytoplasmic (GPD1)
2. Isododecanoyl-CoA + Glycerol 3-phosphate => Coenzyme A + LysoPA(i-12:0/0:0); enzyme: Glycerol-3-phosphate acyltransferase (GPAM)
3. LysoPA(i-12:0/0:0) + Isotetradecanoyl-CoA => PA(i-12:0/i-14:0) + Coenzyme A; enzyme: 1-Acyl-sn-glycerol-3-phosphate acyltransferase epsilon (AGPAT5)
4. Cytidine triphosphate + PA(i-12:0/i-14:0) => Pyrophosphate + CDP-DG(i-12:0/i-14:0); enzyme: Phosphatidate cytidylyltransferase 2 (CDS2)
5. CDP-DG(i-12:0/i-14:0) + Glycerol 3-phosphate => PGP(i-12:0/i-14:0) + Cytidine monophosphate; enzyme: CDP-diacylglycerol--glycerol-3-phosphate 3-phosphatidyltransferase, mitochondrial (PGS1)

References
PMID 16678169, PMID 21173190, PMID 16460752, PMID 24549054, PMID 7772607, PMID 14702039, PMID 17974005